De Novo Triacylglycerol Biosynthesis TG(18:3(9Z,12Z,15Z)/18:3(9Z,12Z,15Z)/24:1(15Z)) (SMP0075839, PW076855)

Organism: Bos taurus
Category: Metabolic

Description
A triglyceride (TG, triacylglycerol, TAG, or triacylglyceride) is an ester derived from glycerol and three fatty acids. Triglycerides are the main constituents of body fat in humans and other animals, as well as vegetable fat. They are also present in the blood to enable the bidirectional transference of adipose fat and blood glucose from the liver, and are a major component of human skin oils (Wikipedia). De novo biosynthesis of triglycerides is also known as the phosphatidic acid pathway, and it is mainly associated with the liver and adipose tissue. All membrane-localized enzymes are coloured dark green in the image. First, dihydroxyacetone phosphate (or glycerone phosphate) from glycolysis is used by the cytosolic enzyme glycerol-3-phosphate dehydrogenase [NAD(+)] to synthesize sn-glycerol 3-phosphate. Second, the mitochondrial outer membrane enzyme glycerol-3-phosphate acyltransferase esterifies an acyl-group to the sn-1 position of sn-glycerol 3-phosphate to form 1-acyl-sn-glycerol 3-phosphate (lysophosphatidic acid or LPA). The next three steps are localized to the endoplasmic reticulum membrane. The enzyme 1-acyl-sn-glycerol-3-phosphate acyltransferase converts LPA into phosphatidic acid (1,2-diacyl-sn-glycerol 3-phosphate) by esterifying an acyl-group to the sn-2 position of the glycerol backbone. Next, magnesium-dependent phosphatidate phosphatase catalyzes the conversion of phosphatidic acid into diacylglycerol. Last, the enzyme diacylglycerol O-acyltransferase synthesizes triacylglycerol from diacylglycerol and a fatty acyl-CoA.

Reactions and transport
1. NADH + Dihydroxyacetone phosphate + Hydrogen Ion => NAD + Glycerol 3-phosphate; enzyme: Glycerol-3-phosphate dehydrogenase [NAD(+)], cytoplasmic (GPD1)
2. alpha-Linolenoyl-CoA + Glycerol 3-phosphate => Coenzyme A + LPA(18:3(9Z,12Z,15Z)/0:0); enzyme: Dihydroxyacetone phosphate acyltransferase (GNPAT)
3. Transport: LPA(18:3(9Z,12Z,15Z)/0:0) [Mitochondrial Outer Membrane] => LPA(18:3(9Z,12Z,15Z)/0:0) [Endoplasmic Reticulum Membrane]
4. alpha-Linolenoyl-CoA + LPA(18:3(9Z,12Z,15Z)/0:0) => Coenzyme A + PA(18:3(9Z,12Z,15Z)/18:3(9Z,12Z,15Z)); enzyme: 1-acyl-sn-glycerol-3-phosphate acyltransferase alpha (AGPAT1)
5. Water + PA(18:3(9Z,12Z,15Z)/18:3(9Z,12Z,15Z)) => DG(18:3(9Z,12Z,15Z)/18:3(9Z,12Z,15Z)/0:0) + Phosphate; enzyme: Lipin 1 (LPIN1)
6. Nervonoyl-CoA + DG(18:3(9Z,12Z,15Z)/18:3(9Z,12Z,15Z)/0:0) => Coenzyme A + TG(18:3(9Z,12Z,15Z)/18:3(9Z,12Z,15Z)/24:1(15Z)); enzyme: Diacylglycerol O-acyltransferase 1 (DGAT1)

Linked pathways
Glycolysis via Dihydroxyacetone phosphate

Proteins
Glycerol-3-phosphate dehydrogenase [NAD(+)], cytoplasmic (GPD1, Q5EA88); Dihydroxyacetone phosphate acyltransferase (GNPAT, A4IF87); Lipin 1 (LPIN1, E1BPE8); Diacylglycerol O-acyltransferase 1 (DGAT1, Q8MK44); 1-acyl-sn-glycerol-3-phosphate acyltransferase alpha (AGPAT1, Q95JH2)

Metabolites
Coenzyme A; DG(18:3(9Z,12Z,15Z)/18:3(9Z,12Z,15Z)/0:0); Dihydroxyacetone phosphate; Glycerol 3-phosphate; Hydrogen Ion; LPA(18:3(9Z,12Z,15Z)/0:0); NAD; NADH; Nervonoyl-CoA; PA(18:3(9Z,12Z,15Z)/18:3(9Z,12Z,15Z)); Phosphate; TG(18:3(9Z,12Z,15Z)/18:3(9Z,12Z,15Z)/24:1(15Z)); Water; alpha-Linolenoyl-CoA